AGORA2 Acinetobacter baumannii AB TG2030: Inositol phosphate metabolism
Organism: Acinetobacter baumannii AB TG2030
3 reactions and 1 gene.

reaction | equation | compartment | EC | gene rule | PMID
Myo-Inositol 1-Phosphatase | Water + 1D-myo-inositol 1-phosphate(2-) -> myo-inositol + hydrogenphosphate | cytosol | 3.1.3.25 | B776_RS0113220 | -
Myo-Inositol 3-Phosphatase | Water + 1D-myo-inositol 3-phosphate(2-) -> myo-inositol + hydrogenphosphate | cytosol | 3.1.3.25 | B776_RS0113220 | -
Myo-Inositol 4-Phosphatase | Water + 1D-myo-inositol 4-phosphate(2-) -> myo-inositol + hydrogenphosphate | cytosol | 3.1.3.25 | B776_RS0113220 | -